Organism: Rattus norvegicus
Category: Metabolic

## Summary
A triglyceride (TG, triacylglycerol, TAG, or triacylglyceride) is an ester derived from glycerol and three fatty acids. Triglycerides are the main constituents of body fat in humans and other animals, as well as vegetable fat. They are also present in the blood to enable the bidirectional transference of adipose fat and blood glucose from the liver, and are a major component of human skin oils (Wikipedia). De novo biosynthesis of triglycerides is also known as the phosphatidic acid pathway, and it is mainly associated with the liver and adipose tissue. All membrane-localized enzymes are coloured dark green in the image. First, dihydroxyacetone phosphate (or glycerone phosphate) from glycolysis is used by the cytosolic enzyme glycerol-3-phosphate dehydrogenase [NAD(+)] to synthesize sn-glycerol 3-phosphate. Second, the mitochondrial outer membrane enzyme glycerol-3-phosphate acyltransferase esterifies an acyl-group to the sn-1 position of sn-glycerol 3-phosphate to form 1-acyl-sn-glycerol 3-phosphate (lysophosphatidic acid or LPA). The next three steps are localized to the endoplasmic reticulum membrane. The enzyme 1-acyl-sn-glycerol-3-phosphate acyltransferase converts LPA into phosphatidic acid (1,2-diacyl-sn-glycerol 3-phosphate) by esterifying an acyl-group to the sn-2 position of the glycerol backbone. Next, magnesium-dependent phosphatidate phosphatase catalyzes the conversion of phosphatidic acid into diacylglycerol. Last, the enzyme diacylglycerol O-acyltransferase synthesizes triacylglycerol from diacylglycerol and a fatty acyl-CoA.

## Proteins
Glycerol-3-phosphate dehydrogenase [NAD(+)] (Gpd1l, D3ZAP9); Glycerol-3-phosphate acyltransferase 2, mitochondrial (Gpat2, D3ZI76); 1-acylglycerol-3-phosphate O-acyltransferase 1; Lipin 2; Diacylglycerol O-acyltransferase 1 (Dgat1, Q9ERM3)

## Metabolites
Coenzyme A; DG(20:0/16:0/0:0); Dihydroxyacetone phosphate; Eicosanoyl-CoA; Glycerol 3-phosphate; Hydrogen Ion; Isotetradecanoyl-CoA; LPA(20:0/0:0); NAD; NADH; PA(20:0/16:0); Palmityl-CoA; Phosphate; TG(20:0/16:0/i-14:0); Water

## Reactions
1. NADH + Dihydroxyacetone phosphate + Hydrogen Ion => NAD + Glycerol 3-phosphate; catalysed by Glycerol-3-phosphate dehydrogenase [NAD(+)], cytoplasmic (Gpd1l)
2. Eicosanoyl-CoA + Glycerol 3-phosphate => Coenzyme A + LPA(20:0/0:0); catalysed by Glycerol-3-phosphate acyltransferase 2, mitochondrial (Gpat2)
3. Transport: LPA(20:0/0:0) [Mitochondrial Outer Membrane] => LPA(20:0/0:0) [Endoplasmic Reticulum Membrane]
4. LPA(20:0/0:0) + Palmityl-CoA => Coenzyme A + PA(20:0/16:0); catalysed by 1-acylglycerol-3-phosphate O-acyltransferase 1
5. Water + PA(20:0/16:0) => DG(20:0/16:0/0:0) + Phosphate; catalysed by Lipin 2
6. DG(20:0/16:0/0:0) + Isotetradecanoyl-CoA => Coenzyme A + TG(20:0/16:0/i-14:0); catalysed by Diacylglycerol O-acyltransferase (Dgat1)

## Linked pathways
Glycolysis via Dihydroxyacetone phosphate

Pathway: De Novo Triacylglycerol Biosynthesis TG(20:0/16:0/i-14:0) (SMP0105454, PW106495)